One subsystem of Path2Models BMID000000140219, a genome-scale metabolic model of Klebsiella pneumoniae subsp. pneumoniae NTUH-K2044: 4 reactions and 5 genes.
The model assigns no subsystems; reactions are grouped by the KEGG pathway of their KEGG reaction, so a group may be only a fragment of its pathway. Arrows are two-way because the pipeline did not curate directions.

reaction | equation | compartment | EC | gene rule | PMID
chorismate hydroxymutase | chorismate(2-) ⇌ isochorismate(2-) | intracellular | 5.4.4.2, 5.4.99.6 | KP1_1557 or KP1_3904 or KP1_3583 | -
isochorismate pyruvate-lyase (salicylate-forming) | pyruvate + salicylate ⇌ isochorismate(2-) | intracellular | 4.2.99.21 | KP1_3583 | -
Isochorismate pyruvate-hydrolase | H2O + isochorismate(2-) ⇌ 2,3-dihydroxy-2,3-dihydrobenzoate + pyruvate | intracellular | 3.3.2.1 | KP1_1559 | -
2,3-dihydro-2,3-dihydroxybenzoate:NAD+ oxidoreductase | H(+) + NADH(2-) + 2,3-dihydroxybenzoate ⇌ 2,3-dihydroxy-2,3-dihydrobenzoate + NAD(+) | intracellular | 1.3.1.28 | KP1_1560 | -

Subsystem: Biosynthesis of siderophore group nonribosomal peptides